Sulfur metabolism in an organism or community that the file does not name
Subsystem of Psychrobacter_sp_A36_bc80_testmultiplegenomes (TheMEMOLab/SalmonMicrobialGenomeAtlas_SMGA), a genome-scale metabolic model of an organism or community that the file does not name. It holds 4 reactions and 5 genes.

- O-Acetyl-L-serine + thiosulfate(2-) <=> Acetate + S-sulfocysteine in the cytosol. O3-Acetyl-L-serine acetate-lyase (adding hydrogen sulfide) (EC 2.5.1.47), encoded by Psychrobacter_sp._A36_bc80__testmultiplegenomes.RAST.CDS.34.
- 3 H2O + Hydrogen sulfide + 3 NADP+ <=> 5 H+ + 3 NADPH + Sulfite in the cytosol. sulfite reductase (NADPH2) (EC 1.8.1.2), encoded by Psychrobacter_sp._A36_bc80__testmultiplegenomes.RAST.CDS.2653 or Psychrobacter_sp._A36_bc80__testmultiplegenomes.RAST.CDS.2652.
- H2O + Phosphoadenosine phosphosulfate + Reduced thioredoxin => AMP + 2 H+ + phosphate + Sulfite + Oxidized thioredoxin in the cytosol. AMP,sulfite:thioredoxin-disulfide oxidoreductase(adenosine-5-phosphosulfate-forming), encoded by Psychrobacter_sp._A36_bc80__testmultiplegenomes.RAST.CDS.2656.
- H+ + NADPH + Oxidized thioredoxin <=> NADP+ + Reduced thioredoxin in the cytosol. Thioredoxin reductase (EC 1.8.1.9), encoded by Psychrobacter_sp._A36_bc80__testmultiplegenomes.RAST.CDS.3898.